AGORA2 Escherichia coli O104 H4 str Ec11 4986: Heme synthesis
Organism: Escherichia coli O104 H4 str Ec11 4986
9 reactions and 10 genes.

reaction | equation | compartment | EC | gene rule | PMID
Ferrochelatase, Cytosol | Fe2+ + Protoporphyrin → 2 H+ + Protoheme | cytosol | - | AK819_RS25235 | -
Heme O synthase | Farnesyl diphosphate + H2O + Protoheme → Heme O + Diphosphate | cytosol | 2.5.1.- | AK819_RS24995 | -
glutamate-1-semialdehyde aminotransferase | L-Glutamate 1-semialdehyde ⇌ 5-Amino-4-oxopentanoate | cytosol | 5.4.3.8 | AK819_RS23515 | -
Porphobilinogen Synthase | 2 5-Amino-4-oxopentanoate → 2 H2O + H+ + Porphobilinogen | cytosol | 4.2.1.24 | AK819_RS24690 | -
Hydroxymethylbilane Synthase | H2O + 4 Porphobilinogen → Hydroxymethylbilane + 4 Ammonium | cytosol | 2.5.1.61, 4.3.1.8 | AK819_RS19285 | -
Uroporphyrinogen-Iii Synthase | Hydroxymethylbilane → H2O + Uroporphyrinogen III | cytosol | 4.2.1.75 | AK819_RS19280 or (WP_001275861.1 or AK819_RS24530) | -
Uroporphyrinogen Decarboxylase (Uroporphyrinogen Iii) | 4 H+ + Uroporphyrinogen III → 4 CO2 + Coproporphyrinogen III | cytosol | 4.1.1.37 | AK819_RS20315 | -
Coproporphyrinogen Oxidase (O2 Required) | Coproporphyrinogen III + 2 H+ + O2 → 2 CO2 + 2 H2O + Protoporphyrinogen IX | cytosol | 1.3.3.3 | AK819_RS11365 | -
uroporphyrinogen decarboxylase (uroporphyrinogen I) | UroporphyrinogenI + 4 H+ → 4 CO2 + Coproporphyrinogen I | cytosol | 4.1.1.37 | AK819_RS20315 | -